Caulobacter_crescentus_CB15_SEED_model (yw595/SEED): Xylose utilization
Organism: Caulobacter vibrioides CB15
3 reactions and 3 genes.

reaction | equation | compartment | EC | gene rule | PMID
rxn01041: D-xylose:NAD+ 1-oxidoreductase | NAD + Xylose <-> NADH + H+ + D-Xylonolactone | cytosol | 1.1.1.175 | peg.818 | -
rxn01751: D-Xylonolactone lactonohydrolase | H2O + D-Xylonolactone -> H+ + D-Xylonate | cytosol | 3.1.1.68 | peg.817 | -
rxn01753: D-Xylonate hydro-lyase | D-Xylonate -> H2O + 2-Dehydro-3-deoxy-D-xylonate | cytosol | 4.2.1.82 | peg.816 | -

Genes: peg.817, peg.816, peg.818